One subsystem of Path2Models BMID000000140644, a genome-scale metabolic model of Alcanivorax borkumensis (strain SK2 / ATCC 700651 / DSM 11573): 4 reactions and 2 genes.
The model assigns no subsystems; reactions are grouped by the KEGG pathway of their KEGG reaction, so a group may be only a fragment of its pathway. Arrows are two-way because the pipeline did not curate directions.

reaction | equation | compartment | EC | gene rule | PMID
R05247 | H(+) + NADH(2-) + dioxygen + p-cumate ⇌ cis-5,6-dihydroxy-4-isopropylcyclohexa-1,3-dienecarboxylate + NAD(+) | intracellular | 1.13.11.-, 1.14.12.- | ABO_0203 | -
acetaldehyde:NAD+ oxidoreductase (CoA-acetylating) | H(+) + NADH(2-) + acetyl-CoA(4-) ⇌ CoA + acetaldehyde + NAD(+) | intracellular | 1.2.1.10 | - | -
R05297 | 2-Hydroxy-cis-hex-2,4-dienoate + H2O ⇌ 4-hydroxy-2-oxohexanoate | intracellular | 4.2.1.132, 4.2.1.80 | - | -
R05298 | pyruvate + propanal ⇌ 4-hydroxy-2-oxohexanoate | intracellular | 4.1.3.-, 4.1.3.39 | MetaCyc_GHRI_655_MONOMER | -

Genes: ABO_0203, MetaCyc_GHRI_655_MONOMER

Subsystem: Xylene degradation